One subsystem of KBase model GCF_001922545.1, a genome-scale metabolic model of Borreliella garinii: 12 reactions and 4 genes.
The model file names no subsystems; reactions are grouped by the subsystem or pathway that their identifiers have in BiGG, VMH, KEGG or MetaCyc, so a group may be only a fragment of its pathway.

- ATP + PAN <-> ADP + H+ + 4-phosphopantothenate in the cytosol. ATP:pantothenate 4'-phosphotransferase (EC 2.7.1.33), encoded by BLA33_RS01645.
- CTP + L-Cysteine + 4-phosphopantothenate -> PPi + CMP + 2 H+ + (R)-4'-Phosphopantothenoyl-L-cysteine in the cytosol. (R)-4'-Phosphopantothenate:L-cysteine ligase (EC 6.3.2.5), encoded by BLA33_RS00160.
- H+ + (R)-4'-Phosphopantothenoyl-L-cysteine -> CO2 + Phosphopantetheine in the cytosol. N-[(R)-4'-Phosphopantothenoyl]-L-cysteine carboxy-lyase (EC 4.1.1.36), encoded by BLA33_RS00160.
- ATP + Phosphopantetheine <-> PPi + Dephospho-CoA in the cytosol. ATP:pantetheine-4'-phosphate adenylyltransferase (EC 2.7.7.3), encoded by BLA33_RS00730.
- ATP + Dephospho-CoA -> ADP + CoA + H+ in the cytosol. ATP:dephospho-CoA 3'-phosphotransferase (EC 2.7.1.24), encoded by BLA33_RS01540.
- ATP + L-Cysteine + 4-phosphopantothenate -> PPi + AMP + 2 H+ + (R)-4'-Phosphopantothenoyl-L-cysteine in the cytosol. (R)-4'-Phosphopantothenate:L-cysteine ligase (EC 6.3.2.5, 6.3.2.51), encoded by BLA33_RS00160.
- 2 Pyruvate + H+ -> CO2 + ALCTT in the cytosol. pyruvate:pyruvate acetaldehydetransferase (decarboxylating) (EC 2.2.1.6), no gene assigned.
- NADPH + H+ + ALCTT -> NADP + 2,3-Dihydroxy-isovalerate in the cytosol. 2,3-Dihydroxy-3-methylbutanoate:NADP+ oxidoreductase (isomerizing) (EC 1.1.1.86), no gene assigned.
- 2,3-Dihydroxy-isovalerate -> H2O + 3-Methyl-2-oxobutanoate in the cytosol. 2,3-Dihydroxy-3-methylbutanoate hydro-lyase (EC 4.2.1.9), no gene assigned.
- H2O + 3-Methyl-2-oxobutanoate + 5-10-Methylenetetrahydrofolate -> Tetrahydrofolate + 2-Dehydropantoate in the cytosol. 5,10-Methylenetetrahydrofolate:3-methyl-2-oxobutanoate hydroxymethyltransferase (EC 2.1.2.11), no gene assigned.
- NADPH + H+ + 2-Dehydropantoate -> NADP + Pantoate in the cytosol. (R)-Pantoate:NADP+ 2-oxidoreductase (EC 1.1.1.169), no gene assigned.
- CoA + apo-ACP -> Adenosine 3-5-bisphosphate + ACP in the cytosol. CoA:apo-[acyl-carrier-protein] pantetheinephosphotransferase (EC 2.7.8.-, 2.7.8.7), no gene assigned.

Subsystem: Pantothenate and CoA biosynthesis